One subsystem of KBase model GCF_000827125.1, a genome-scale metabolic model of Geoalkalibacter subterraneus: 11 reactions and 12 genes.
The model file names no subsystems; reactions are grouped by the subsystem or pathway that their identifiers have in BiGG, VMH, KEGG or MetaCyc, so a group may be only a fragment of its pathway.

reaction | equation | compartment | EC | gene rule | PMID
UDP-N-acetylmuramate:NADP+ oxidoreductase | NADP + UDP-MurNAc <-> NADPH + H+ + UDP-N-acetylglucosamine enolpyruvate | cytosol | 1.1.1.158, 1.3.1.98 | GSUB_RS13500 | -
Phosphoenolpyruvate:UDP-N-acetyl-D-glucosamine 1-carboxyvinyl-transferase | UDP-N-acetylglucosamine + Phosphoenolpyruvate <-> Phosphate + UDP-N-acetylglucosamine enolpyruvate | cytosol | 2.5.1.7 | GSUB_RS02515 | -
chitobiose N-acetylglucosaminohydrolase | H2O + Chitobiose -> 2 N-Acetyl-D-glucosamine | cytosol | 3.2.1.52 | GSUB_RS11590 | -
Acetyl-CoA:D-glucosamine-1-phosphate N-acetyltransferase | Acetyl-CoA + D-Glucosamine1-phosphate -> CoA + H+ + N-Acetyl-D-glucosamine1-phosphate | cytosol | 2.3.1.157 | GSUB_RS02185 | -
UTP:N-acetyl-alpha-D-glucosamine-1-phosphate uridylyltransferase | UTP + N-Acetyl-D-glucosamine1-phosphate <-> PPi + UDP-N-acetylglucosamine | cytosol | 2.7.7.23 | GSUB_RS02185 | -
UDP-N-acetyl-D-glucosamine 2-epimerase | H2O + UDP-N-acetylglucosamine -> UDP + N-Acetyl-D-mannosamine | cytosol | 3.2.1.183, 5.1.3.14 | GSUB_RS14710 and GSUB_RS07955 | -
phosphoenolpyruvate:N-acetyl-D-mannosamine C-(1-carboxyvinyl)transferase (phosphate-hydrolysing, 2-carboxy-2-oxoethyl-forming) | H2O + Phosphoenolpyruvate + N-Acetyl-D-mannosamine -> Phosphate + Neu5Ac | cytosol | 2.5.1.56, 4.1.3.19 | GSUB_RS14715 | -
CTP:N-acetylneuraminate cytidylyltransferase | CTP + Neu5Ac -> PPi + H+ + CMP-N-acetylneuraminate | cytosol | 2.7.7.43 | GSUB_RS14700 | -
UDP-N-acetyl-D-glucosamine 4-epimerase | UDP-N-acetylglucosamine <-> UDP-N-acetyl-D-galactosamine | cytosol | 5.1.3.2, 5.1.3.7 | GSUB_RS14730 and GSUB_RS15185 | -
UDP-N-acetyl-D-glucosamine 2-epimerase | UDP-N-acetylglucosamine <-> UDP-N-acetyl-D-mannosamine | cytosol | 5.1.3.14 | GSUB_RS14710 and GSUB_RS07955 | -
D-Glucosamine 1-phosphate 1,6-phosphomutase | D-Glucosamine1-phosphate <-> D-Glucosamine phosphate | cytosol | 5.4.2.10 | GSUB_RS15670 and GSUB_RS12380 | -

Genes: GSUB_RS14700, GSUB_RS14710, GSUB_RS07955, GSUB_RS14730, GSUB_RS15185, GSUB_RS14715, GSUB_RS13500, GSUB_RS02515, GSUB_RS11590, GSUB_RS02185, GSUB_RS15670, GSUB_RS12380

Subsystem: Amino sugar and nucleotide sugar metabolism